3-hydroxypropanoate/4-hydroxybutanate cycle in Limosilactobacillus fermentum IFO 3956
Subsystem of Generated by homology with MetaCyc database (JunGeng/Microbiota-D3), a genome-scale metabolic model of Limosilactobacillus fermentum IFO 3956. It holds 3 reactions and 6 genes.

reaction | equation | compartment | EC | gene rule | PMID
ACETYL-COA-ACETYLTRANSFER-RXN: acetyl-CoA C-acetyltransferase;acetoacetyl-CoA thiolase;acetyl-CoA acetyltransferase;acetoacetyl-CoA beta-ketothiolase | 2 acetyl-CoA <=> acetoacetyl-CoA + CoA | system | 2.3.1.9 | FA028_RS06190 or WP_012390791.1 | -
RXN0-5055: acetyl-CoA carboxyltransferase;acetyl-CoA carboxylase;acetyl-CoA carboxytransferase;acetyl/propionyl-coa carboxylase alpha chain;Biotin carboxylase;acetyl CoA carboxytransferase | acetyl-CoA + a [BCCP dimer]-N6-carboxybiotinyl-L-lysine => malonyl-CoA + a [BCCP dimer]-N6-biotinyl-L-lysine | system | 2.1.3.15 | WP_004563305.1 or WP_012390849.1 | -
BIOTIN-CARBOXYL-RXN: biotin carboxylase;Biotin carboxylase | ATP + hydrogencarbonate + a [BCCP dimer]-N6-biotinyl-L-lysine => ADP + H+ + phosphate + a [BCCP dimer]-N6-carboxybiotinyl-L-lysine | system | 6.3.4.14 | WP_004563306.1 or WP_012391659.1 | -

Genes: FA028_RS06190, WP_012390791.1, WP_004563305.1, WP_012390849.1, WP_004563306.1, WP_012391659.1